De Novo Triacylglycerol Biosynthesis TG(14:1(9Z)/22:2(13Z,16Z)/22:4(7Z,10Z,13Z,16Z)) (SMP0073466, PW074482)

Organism: Bos taurus
Category: Metabolic

Description
A triglyceride (TG, triacylglycerol, TAG, or triacylglyceride) is an ester derived from glycerol and three fatty acids. Triglycerides are the main constituents of body fat in humans and other animals, as well as vegetable fat. They are also present in the blood to enable the bidirectional transference of adipose fat and blood glucose from the liver, and are a major component of human skin oils (Wikipedia). De novo biosynthesis of triglycerides is also known as the phosphatidic acid pathway, and it is mainly associated with the liver and adipose tissue. All membrane-localized enzymes are coloured dark green in the image. First, dihydroxyacetone phosphate (or glycerone phosphate) from glycolysis is used by the cytosolic enzyme glycerol-3-phosphate dehydrogenase [NAD(+)] to synthesize sn-glycerol 3-phosphate. Second, the mitochondrial outer membrane enzyme glycerol-3-phosphate acyltransferase esterifies an acyl-group to the sn-1 position of sn-glycerol 3-phosphate to form 1-acyl-sn-glycerol 3-phosphate (lysophosphatidic acid or LPA). The next three steps are localized to the endoplasmic reticulum membrane. The enzyme 1-acyl-sn-glycerol-3-phosphate acyltransferase converts LPA into phosphatidic acid (1,2-diacyl-sn-glycerol 3-phosphate) by esterifying an acyl-group to the sn-2 position of the glycerol backbone. Next, magnesium-dependent phosphatidate phosphatase catalyzes the conversion of phosphatidic acid into diacylglycerol. Last, the enzyme diacylglycerol O-acyltransferase synthesizes triacylglycerol from diacylglycerol and a fatty acyl-CoA.

Steps
1. NADH + Dihydroxyacetone phosphate + Hydrogen Ion => NAD + Glycerol 3-phosphate; enzyme: Glycerol-3-phosphate dehydrogenase [NAD(+)], cytoplasmic (GPD1)
2. Myristoleoyl-CoA + Glycerol 3-phosphate => Coenzyme A + LPA(14:1(9Z)/0:0); enzyme: Dihydroxyacetone phosphate acyltransferase (GNPAT)
3. Transport: LPA(14:1(9Z)/0:0) [Mitochondrial Outer Membrane] => LPA(14:1(9Z)/0:0) [Endoplasmic Reticulum Membrane]
4. LPA(14:1(9Z)/0:0) + Docosadienoyl-CoA => Coenzyme A + PA(14:1(9Z)/22:2(13Z,16Z)); enzyme: 1-acyl-sn-glycerol-3-phosphate acyltransferase alpha (AGPAT1)
5. PA(14:1(9Z)/22:2(13Z,16Z)) + Water => DG(14:1(9Z)/22:2(13Z,16Z)/0:0) + Phosphate; enzyme: Lipin 1 (LPIN1)
6. DG(14:1(9Z)/22:2(13Z,16Z)/0:0) + Adrenoyl-CoA => Coenzyme A + TG(14:1(9Z)/22:2(13Z,16Z)/22:4(7Z,10Z,13Z,16Z)); enzyme: Diacylglycerol O-acyltransferase 1 (DGAT1)

Linked pathways
Glycolysis via Dihydroxyacetone phosphate

Proteins
Glycerol-3-phosphate dehydrogenase [NAD(+)], cytoplasmic (GPD1, Q5EA88); Dihydroxyacetone phosphate acyltransferase (GNPAT, A4IF87); Lipin 1 (LPIN1, E1BPE8); Diacylglycerol O-acyltransferase 1 (DGAT1, Q8MK44); 1-acyl-sn-glycerol-3-phosphate acyltransferase alpha (AGPAT1, Q95JH2)

Metabolites
Adrenoyl-CoA; Coenzyme A; DG(14:1(9Z)/22:2(13Z,16Z)/0:0); Dihydroxyacetone phosphate; Docosadienoyl-CoA; Glycerol 3-phosphate; Hydrogen Ion; LPA(14:1(9Z)/0:0); Myristoleoyl-CoA; NAD; NADH; PA(14:1(9Z)/22:2(13Z,16Z)); Phosphate; TG(14:1(9Z)/22:2(13Z,16Z)/22:4(7Z,10Z,13Z,16Z)); Water